One subsystem of AGORA2 Escherichia coli STEC S1191, a genome-scale metabolic model of Escherichia coli STEC S1191, version 2.01: 16 reactions and 24 genes.

- Formate + NAD+ -> CO2 + NADH in the cytosol. Formate Dehydrogenase (EC 1.2.1.2), encoded by BC61_RS13355 or (BC61_RS13365 or BC61_RS13370) or BC61_RS13360 or BC61_RS13230 or BC61_RS01890 or BC61_RS01900 or BC61_RS01895 or BC61_RS01880. Rhea 15988; KEGG R00519; MetaNetX MNXR99475.
- CoA + H+ + L-malate <-> Acetyl-CoA + glyoxylate + H2O in the cytosol. Glyoxylate synthase, reversible (EC 2.3.3.9), encoded by 754090.3.3870_45.peg or 754090.3.4785_44.peg. MetaNetX MNXR3388.
- 2 glyoxylate + H+ -> 2-Hydroxy-3-oxopropanoate + CO2 in the cytosol. glyoxalate carboligase (EC 4.1.1.47), encoded by BC61_RS19495. MetaNetX MNXR2736.
- 3-hydroxypyruvate <-> 2-Hydroxy-3-oxopropanoate in the cytosol. hydroxypyruvate isomerase (EC 5.3.1.22), encoded by BC61_RS07005 or BC61_RS19490. MetaNetX MNXR3014.
- 2-Hydroxy-3-oxopropanoate + H+ + NADH -> D-glycerate + NAD+ in the cytosol. tartronate semialdehyde reductase irreversible, encoded by BC61_RS04920 or BC61_RS19485.
- 2-Hydroxy-3-oxopropanoate + H+ + NADPH <-> D-glycerate + NADP+ in the cytosol. tartronate semialdehyde reductase, NADP (EC 1.1.1.60), encoded by BC61_RS04920 or BC61_RS19485. MetaNetX MNXR6034.
- H+ + (S)-lactaldehyde + NADH <-> (S)-propane-1,2-diol + NAD+ in the cytosol. lacaldehyde reductase (S-propane-1,2-diol forming) (EC 1.1.1.77), encoded by BC61_RS06700. Rhea 15936; KEGG R02258; MetaNetX MNXR95714.
- 2-phosphonatoglycolate(3-) + H2O -> glycolate + phosphate in the cytosol. Phosphoglycolate Phosphatase (EC 3.1.3.18), encoded by BC61_RS03675. MetaNetX MNXR4193.
- glycolate + O2 -> glyoxylate + Hydrogen peroxide in the cytosol. Glycolate oxidase (EC 1.1.3.15), encoded by BC61_RS05670 and unknown gene. Rhea 25314; KEGG R00475; MetaNetX MNXR100338.
- glycolate + Ubiquinone-8 -> glyoxylate + Ubiquinol-8 in the cytosol. Glycolate oxidase (EC 1.1.3.15), encoded by BC61_RS05670 and BC61_RS05680 and BC61_RS05675. MetaNetX MNXR55600.
- glycolate + Menaquinone 8 -> glyoxylate + Menaquinol 8 in the cytosol. Glycolate oxidase (EC 1.1.3.15), encoded by BC61_RS05675 and BC61_RS05680 and BC61_RS05670. MetaNetX MNXR69173.
- 2-Demethylmenaquinone 8 + glycolate -> 2-Demethylmenaquinol 8 + glyoxylate in the cytosol. Glycolate oxidase (EC 1.1.3.15), encoded by BC61_RS05675 and BC61_RS05670 and BC61_RS05680. MetaNetX MNXR69174.
- H+ + L-tartrate -> CO2 + D-glycerate in the cytosol. (R,R)-tartrate carboxy-lyase (D-glycerate-forming), irreversible, encoded by BC61_RS11815 and BC61_RS11815.
- L-tartrate -> H2O + Oxaloacetate in the cytosol. L(+)-tartrate dehydratase (EC 4.2.1.32), encoded by BC61_RS05260 or BC61_RS05265. MetaNetX MNXR8544.
- NAD+ + L-tartrate <-> H+ + NADH + Oxaloglycolate in the cytosol. tartrate dehydrogenase (EC 1.1.1.93), encoded by BC61_RS11815 and BC61_RS11815. MetaNetX MNXR93883.
- NAD+ + meso-Tartrate <-> H+ + NADH + Oxaloglycolate in the cytosol. meso-Tartaric acid:NAD+ oxidoreductase (EC 1.1.1.93), encoded by BC61_RS11815 and BC61_RS11815. MetaNetX MNXR7120.

Genes: BC61_RS13355, BC61_RS13365, BC61_RS13370, BC61_RS13360, BC61_RS13230, BC61_RS01890, BC61_RS01900, BC61_RS01895, BC61_RS01880, BC61_RS19495, 754090.3.3870_45.peg, 754090.3.4785_44.peg, BC61_RS05670, BC61_RS05680, BC61_RS05675, BC61_RS07005, BC61_RS19490, BC61_RS06700, BC61_RS03675, BC61_RS11815, BC61_RS05260, BC61_RS05265, BC61_RS04920, BC61_RS19485

Subsystem: Glyoxylate and dicarboxylate metabolism